Pathway: Selenocompound metabolism - Labrenzia sp. CP4
KEGG pathway lap00450
Organism: Labrenzia sp. CP4 (Prokaryotes > Bacteria > Alphaproteobacteria > Labrenzia)
The steps and any description are KEGG's general ones. This genome's genes are matched to them by orthology.
Only part of this genome's gene assignments is listed here.
Class: Metabolism > Metabolism of other amino acids

[Reactions]
L-Selenocysteine => L-Alanine + Hydrogen selenide. L-Selenocysteine + Reduced acceptor <=> Hydrogen selenide + L-Alanine + Acceptor (R03599, EC 4.4.1.16). Catalysed by cysteine desulfurase / selenocysteine lyase: ACP90_15250, ACP90_17555.
Selenate => Adenylyl selenate. ATP + Selenate <=> Diphosphate + Adenylyl selenate (R04929, EC 2.7.7.4). Catalysed by bifunctional enzyme CysN/CysC: ACP90_19645; sulfate adenylyltransferase subunit 2: ACP90_19650.
L-Selenocysteine => L-Selenocystathionine. O-Phosphorylhomoserine + L-Selenocysteine <=> L-Selenocystathionine + Orthophosphate (R04944, EC 2.5.1.48). Catalysed by cystathionine gamma-synthase: ACP90_16370.
L-Selenocystathionine => Selenohomocysteine. L-Selenocystathionine + H2O <=> Selenohomocysteine + Ammonia + Pyruvate (R04941, EC 4.4.1.13). Catalysed by cysteine-S-conjugate beta-lyase: ACP90_15595.
Selenohomocysteine => L-Selenomethionine. Selenohomocysteine + 5-Methyltetrahydropteroyltri-L-glutamate <=> L-Selenomethionine + Tetrahydropteroyltri-L-glutamate (R09365, EC 2.1.1.13). Catalysed by 5-methyltetrahydrofolate--homocysteine methyltransferase: ACP90_11360, ACP90_16135, ACP90_17755.
L-Selenomethionine => Methaneselenol. L-Selenomethionine + H2O <=> Methaneselenol + Ammonia + 2-Oxobutanoate (R04770, EC 4.4.1.11). Catalysed by methionine-gamma-lyase: ACP90_18765.
L-Selenomethionine => Selenomethionyl-tRNA(Met). ATP + L-Selenomethionine + tRNA(Met) <=> AMP + Diphosphate + Selenomethionyl-tRNA(Met) (R04773, EC 6.1.1.10). Catalysed by methionyl-tRNA synthetase: ACP90_18355.
L-Selenocysteine => L-Selenocystathionine. O-Succinyl-L-homoserine + L-Selenocysteine <=> L-Selenocystathionine + Succinate (R04946, EC 2.5.1.48). Catalysed by cystathionine gamma-synthase: ACP90_16370.
Selenite => Hydrogen selenide. Hydrogen selenide + 3 NADP+ + 3 H2O <=> Selenite + 3 NADPH + 5 H+ (R03596, EC 1.8.1.9). Catalysed by thioredoxin reductase (NADPH): ACP90_07985.
Methylselenic acid => Methaneselenol. 2 NADPH + 2 H+ + Methylselenic acid <=> 2 NADP+ + 2 H2O + Methaneselenol (R09372, EC 1.8.1.9). Catalysed by thioredoxin reductase (NADPH): ACP90_07985.
